Arachidonic acid metabolism in Homo sapiens (part 1 of 3)
Subsystem of ecModel (SysBioChalmers/EnzymeConstrained_humanModels), a genome-scale metabolic model of Homo sapiens. It holds 550 reactions and 57 genes.

1. (arm) (arm_HMR_0931)
   arachidonate + H+ + NADPH + O2 → pmet_HMR_0931  (cytosol)
   Genes: CYP2D6 or CYP3A5 or CYP1B1 or CYP2S1 or CYP4F12 or CYP2B6 or CYP3A7-CYP3A51P

2. (No1) (HMR_0931No1)
   2.1786e-05 prot_P10635 [extracellular] + pmet_HMR_0931 [cytosol] → 7-HETE [cytosol] + H2O [cytosol] + NADP+ [cytosol]
   Genes: CYP2D6

3. (No2) (HMR_0931No2)
   2.1786e-05 prot_P20815 [extracellular] + pmet_HMR_0931 [cytosol] → 7-HETE [cytosol] + H2O [cytosol] + NADP+ [cytosol]
   Genes: CYP3A5

4. (No3) (HMR_0931No3)
   2.1786e-05 prot_Q16678 [extracellular] + pmet_HMR_0931 [cytosol] → 7-HETE [cytosol] + H2O [cytosol] + NADP+ [cytosol]
   Genes: CYP1B1

5. (No4) (HMR_0931No4)
   2.1786e-05 prot_Q96SQ9 [extracellular] + pmet_HMR_0931 [cytosol] → 7-HETE [cytosol] + H2O [cytosol] + NADP+ [cytosol]
   Genes: CYP2S1

6. (No5) (HMR_0931No5)
   2.1786e-05 prot_Q9HCS2 [extracellular] + pmet_HMR_0931 [cytosol] → 7-HETE [cytosol] + H2O [cytosol] + NADP+ [cytosol]
   Genes: CYP4F12

7. (No6) (HMR_0931No6)
   1.177e-05 prot_P20813 [extracellular] + pmet_HMR_0931 [cytosol] → 7-HETE [cytosol] + H2O [cytosol] + NADP+ [cytosol]
   Genes: CYP2B6

8. (arm) (arm_HMR_0932)
   arachidonate + H+ + NADPH + O2 → pmet_HMR_0932  (cytosol)
   Genes: CYP2D6 or CYP3A5 or CYP1B1 or CYP2S1 or CYP4F12 or CYP2B6 or CYP3A7-CYP3A51P

9. (No1) (HMR_0932No1)
   2.1786e-05 prot_P10635 [extracellular] + pmet_HMR_0932 [cytosol] → 8-HETE [cytosol] + H2O [cytosol] + NADP+ [cytosol]
   Genes: CYP2D6

10. (No2) (HMR_0932No2)
   2.1786e-05 prot_P20815 [extracellular] + pmet_HMR_0932 [cytosol] → 8-HETE [cytosol] + H2O [cytosol] + NADP+ [cytosol]
   Genes: CYP3A5

11. (No3) (HMR_0932No3)
   2.1786e-05 prot_Q16678 [extracellular] + pmet_HMR_0932 [cytosol] → 8-HETE [cytosol] + H2O [cytosol] + NADP+ [cytosol]
   Genes: CYP1B1

12. (No4) (HMR_0932No4)
   2.1786e-05 prot_Q96SQ9 [extracellular] + pmet_HMR_0932 [cytosol] → 8-HETE [cytosol] + H2O [cytosol] + NADP+ [cytosol]
   Genes: CYP2S1

13. (No5) (HMR_0932No5)
   2.1786e-05 prot_Q9HCS2 [extracellular] + pmet_HMR_0932 [cytosol] → 8-HETE [cytosol] + H2O [cytosol] + NADP+ [cytosol]
   Genes: CYP4F12

14. (No6) (HMR_0932No6)
   1.177e-05 prot_P20813 [extracellular] + pmet_HMR_0932 [cytosol] → 8-HETE [cytosol] + H2O [cytosol] + NADP+ [cytosol]
   Genes: CYP2B6

15. (arm) (arm_HMR_0933)
   arachidonate + H+ + NADPH + O2 → pmet_HMR_0933  (cytosol)
   Genes: CYP2D6 or CYP3A5 or CYP1B1 or CYP2S1 or CYP4F12 or CYP2B6 or CYP3A7-CYP3A51P

16. (No1) (HMR_0933No1)
   2.1786e-05 prot_P10635 [extracellular] + pmet_HMR_0933 [cytosol] → 9-HETE [cytosol] + H2O [cytosol] + NADP+ [cytosol]
   Genes: CYP2D6

17. (No2) (HMR_0933No2)
   2.1786e-05 prot_P20815 [extracellular] + pmet_HMR_0933 [cytosol] → 9-HETE [cytosol] + H2O [cytosol] + NADP+ [cytosol]
   Genes: CYP3A5

18. (No3) (HMR_0933No3)
   2.1786e-05 prot_Q16678 [extracellular] + pmet_HMR_0933 [cytosol] → 9-HETE [cytosol] + H2O [cytosol] + NADP+ [cytosol]
   Genes: CYP1B1

19. (No4) (HMR_0933No4)
   2.1786e-05 prot_Q96SQ9 [extracellular] + pmet_HMR_0933 [cytosol] → 9-HETE [cytosol] + H2O [cytosol] + NADP+ [cytosol]
   Genes: CYP2S1

20. (No5) (HMR_0933No5)
   2.1786e-05 prot_Q9HCS2 [extracellular] + pmet_HMR_0933 [cytosol] → 9-HETE [cytosol] + H2O [cytosol] + NADP+ [cytosol]
   Genes: CYP4F12

21. (No6) (HMR_0933No6)
   1.177e-05 prot_P20813 [extracellular] + pmet_HMR_0933 [cytosol] → 9-HETE [cytosol] + H2O [cytosol] + NADP+ [cytosol]
   Genes: CYP2B6

22. (arm) (arm_HMR_0934)
   arachidonate + H+ + NADPH + O2 → pmet_HMR_0934  (cytosol)
   Genes: CYP2D6 or CYP3A5 or CYP1B1 or CYP2S1 or CYP4F12 or CYP2B6 or CYP3A7-CYP3A51P

23. (No1) (HMR_0934No1)
   2.1786e-05 prot_P10635 [extracellular] + pmet_HMR_0934 [cytosol] → 10-HETE [cytosol] + H2O [cytosol] + NADP+ [cytosol]
   Genes: CYP2D6

24. (No2) (HMR_0934No2)
   2.1786e-05 prot_P20815 [extracellular] + pmet_HMR_0934 [cytosol] → 10-HETE [cytosol] + H2O [cytosol] + NADP+ [cytosol]
   Genes: CYP3A5

25. (No3) (HMR_0934No3)
   2.1786e-05 prot_Q16678 [extracellular] + pmet_HMR_0934 [cytosol] → 10-HETE [cytosol] + H2O [cytosol] + NADP+ [cytosol]
   Genes: CYP1B1

26. (No4) (HMR_0934No4)
   2.1786e-05 prot_Q96SQ9 [extracellular] + pmet_HMR_0934 [cytosol] → 10-HETE [cytosol] + H2O [cytosol] + NADP+ [cytosol]
   Genes: CYP2S1

27. (No5) (HMR_0934No5)
   2.1786e-05 prot_Q9HCS2 [extracellular] + pmet_HMR_0934 [cytosol] → 10-HETE [cytosol] + H2O [cytosol] + NADP+ [cytosol]
   Genes: CYP4F12

28. (No6) (HMR_0934No6)
   1.177e-05 prot_P20813 [extracellular] + pmet_HMR_0934 [cytosol] → 10-HETE [cytosol] + H2O [cytosol] + NADP+ [cytosol]
   Genes: CYP2B6

29. (arm) (arm_HMR_0935)
   arachidonate + H+ + NADPH + O2 → pmet_HMR_0935  (cytosol)
   Genes: CYP2D6 or CYP3A5 or CYP1B1 or CYP2S1 or CYP4F12 or CYP2B6 or CYP3A7-CYP3A51P

30. (No1) (HMR_0935No1)
   2.1786e-05 prot_P10635 [extracellular] + pmet_HMR_0935 [cytosol] → 11-HETE [cytosol] + H2O [cytosol] + NADP+ [cytosol]
   Genes: CYP2D6

31. (No2) (HMR_0935No2)
   2.1786e-05 prot_P20815 [extracellular] + pmet_HMR_0935 [cytosol] → 11-HETE [cytosol] + H2O [cytosol] + NADP+ [cytosol]
   Genes: CYP3A5

32. (No3) (HMR_0935No3)
   2.1786e-05 prot_Q16678 [extracellular] + pmet_HMR_0935 [cytosol] → 11-HETE [cytosol] + H2O [cytosol] + NADP+ [cytosol]
   Genes: CYP1B1

33. (No4) (HMR_0935No4)
   2.1786e-05 prot_Q96SQ9 [extracellular] + pmet_HMR_0935 [cytosol] → 11-HETE [cytosol] + H2O [cytosol] + NADP+ [cytosol]
   Genes: CYP2S1

34. (No5) (HMR_0935No5)
   2.1786e-05 prot_Q9HCS2 [extracellular] + pmet_HMR_0935 [cytosol] → 11-HETE [cytosol] + H2O [cytosol] + NADP+ [cytosol]
   Genes: CYP4F12

35. (No6) (HMR_0935No6)
   1.177e-05 prot_P20813 [extracellular] + pmet_HMR_0935 [cytosol] → 11-HETE [cytosol] + H2O [cytosol] + NADP+ [cytosol]
   Genes: CYP2B6

36. (arm) (arm_HMR_0936)
   arachidonate + H+ + NADPH + O2 → pmet_HMR_0936  (cytosol)
   Genes: CYP2D6 or CYP3A5 or CYP1B1 or CYP2S1 or CYP4F12 or CYP2B6 or CYP3A7-CYP3A51P

37. (No1) (HMR_0936No1)
   2.1786e-05 prot_P10635 [extracellular] + pmet_HMR_0936 [cytosol] → 13-HETE [cytosol] + H2O [cytosol] + NADP+ [cytosol]
   Genes: CYP2D6

38. (No2) (HMR_0936No2)
   2.1786e-05 prot_P20815 [extracellular] + pmet_HMR_0936 [cytosol] → 13-HETE [cytosol] + H2O [cytosol] + NADP+ [cytosol]
   Genes: CYP3A5

39. (No3) (HMR_0936No3)
   2.1786e-05 prot_Q16678 [extracellular] + pmet_HMR_0936 [cytosol] → 13-HETE [cytosol] + H2O [cytosol] + NADP+ [cytosol]
   Genes: CYP1B1

40. (No4) (HMR_0936No4)
   2.1786e-05 prot_Q96SQ9 [extracellular] + pmet_HMR_0936 [cytosol] → 13-HETE [cytosol] + H2O [cytosol] + NADP+ [cytosol]
   Genes: CYP2S1

41. (No5) (HMR_0936No5)
   2.1786e-05 prot_Q9HCS2 [extracellular] + pmet_HMR_0936 [cytosol] → 13-HETE [cytosol] + H2O [cytosol] + NADP+ [cytosol]
   Genes: CYP4F12

42. (No6) (HMR_0936No6)
   1.177e-05 prot_P20813 [extracellular] + pmet_HMR_0936 [cytosol] → 13-HETE [cytosol] + H2O [cytosol] + NADP+ [cytosol]
   Genes: CYP2B6

43. (arm) (arm_HMR_0937)
   arachidonate + H+ + NADPH + O2 → pmet_HMR_0937  (cytosol)
   Genes: CYP2D6 or CYP3A5 or CYP1B1 or CYP2S1 or CYP4F12 or CYP2B6

44. (No1) (HMR_0937No1)
   2.1786e-05 prot_P10635 [extracellular] + pmet_HMR_0937 [cytosol] → 16(R)-HETE [cytosol] + H2O [cytosol] + NADP+ [cytosol]
   Genes: CYP2D6

45. (No2) (HMR_0937No2)
   2.1786e-05 prot_P20815 [extracellular] + pmet_HMR_0937 [cytosol] → 16(R)-HETE [cytosol] + H2O [cytosol] + NADP+ [cytosol]
   Genes: CYP3A5

46. (No3) (HMR_0937No3)
   2.1786e-05 prot_Q16678 [extracellular] + pmet_HMR_0937 [cytosol] → 16(R)-HETE [cytosol] + H2O [cytosol] + NADP+ [cytosol]
   Genes: CYP1B1

47. (No4) (HMR_0937No4)
   2.1786e-05 prot_Q96SQ9 [extracellular] + pmet_HMR_0937 [cytosol] → 16(R)-HETE [cytosol] + H2O [cytosol] + NADP+ [cytosol]
   Genes: CYP2S1

48. (No5) (HMR_0937No5)
   2.1786e-05 prot_Q9HCS2 [extracellular] + pmet_HMR_0937 [cytosol] → 16(R)-HETE [cytosol] + H2O [cytosol] + NADP+ [cytosol]
   Genes: CYP4F12

49. (No6) (HMR_0937No6)
   1.177e-05 prot_P20813 [extracellular] + pmet_HMR_0937 [cytosol] → 16(R)-HETE [cytosol] + H2O [cytosol] + NADP+ [cytosol]
   Genes: CYP2B6

50. (arm) (arm_HMR_0938)
   arachidonate + H+ + NADPH + O2 → pmet_HMR_0938  (cytosol)
   Genes: CYP2D6 or CYP3A5 or CYP1B1 or CYP2S1 or CYP4F12 or CYP2B6 or CYP3A7-CYP3A51P

51. (No1) (HMR_0938No1)
   2.1786e-05 prot_P10635 [extracellular] + pmet_HMR_0938 [cytosol] → 17-HETE [cytosol] + H2O [cytosol] + NADP+ [cytosol]
   Genes: CYP2D6

52. (No2) (HMR_0938No2)
   2.1786e-05 prot_P20815 [extracellular] + pmet_HMR_0938 [cytosol] → 17-HETE [cytosol] + H2O [cytosol] + NADP+ [cytosol]
   Genes: CYP3A5

53. (No3) (HMR_0938No3)
   2.1786e-05 prot_Q16678 [extracellular] + pmet_HMR_0938 [cytosol] → 17-HETE [cytosol] + H2O [cytosol] + NADP+ [cytosol]
   Genes: CYP1B1

54. (No4) (HMR_0938No4)
   2.1786e-05 prot_Q96SQ9 [extracellular] + pmet_HMR_0938 [cytosol] → 17-HETE [cytosol] + H2O [cytosol] + NADP+ [cytosol]
   Genes: CYP2S1

55. (No5) (HMR_0938No5)
   2.1786e-05 prot_Q9HCS2 [extracellular] + pmet_HMR_0938 [cytosol] → 17-HETE [cytosol] + H2O [cytosol] + NADP+ [cytosol]
   Genes: CYP4F12

56. (No6) (HMR_0938No6)
   1.177e-05 prot_P20813 [extracellular] + pmet_HMR_0938 [cytosol] → 17-HETE [cytosol] + H2O [cytosol] + NADP+ [cytosol]
   Genes: CYP2B6

57. (arm) (arm_HMR_0939)
   arachidonate + H+ + NADPH + O2 → pmet_HMR_0939  (cytosol)
   Genes: CYP2D6 or CYP3A5 or CYP1B1 or CYP2S1 or CYP4F12 or CYP2B6 or CYP3A7-CYP3A51P

58. (No1) (HMR_0939No1)
   2.1786e-05 prot_P10635 [extracellular] + pmet_HMR_0939 [cytosol] → 18-HETE [cytosol] + H2O [cytosol] + NADP+ [cytosol]
   Genes: CYP2D6

59. (No2) (HMR_0939No2)
   2.1786e-05 prot_P20815 [extracellular] + pmet_HMR_0939 [cytosol] → 18-HETE [cytosol] + H2O [cytosol] + NADP+ [cytosol]
   Genes: CYP3A5

60. (No3) (HMR_0939No3)
   2.1786e-05 prot_Q16678 [extracellular] + pmet_HMR_0939 [cytosol] → 18-HETE [cytosol] + H2O [cytosol] + NADP+ [cytosol]
   Genes: CYP1B1

61. (No4) (HMR_0939No4)
   2.1786e-05 prot_Q96SQ9 [extracellular] + pmet_HMR_0939 [cytosol] → 18-HETE [cytosol] + H2O [cytosol] + NADP+ [cytosol]
   Genes: CYP2S1

62. (No5) (HMR_0939No5)
   2.1786e-05 prot_Q9HCS2 [extracellular] + pmet_HMR_0939 [cytosol] → 18-HETE [cytosol] + H2O [cytosol] + NADP+ [cytosol]
   Genes: CYP4F12

63. (No6) (HMR_0939No6)
   1.177e-05 prot_P20813 [extracellular] + pmet_HMR_0939 [cytosol] → 18-HETE [cytosol] + H2O [cytosol] + NADP+ [cytosol]
   Genes: CYP2B6

64. (arm) (arm_HMR_0940)
   arachidonate + H+ + NADPH + O2 → pmet_HMR_0940  (cytosol)
   Genes: CYP2D6 or CYP3A5 or CYP1B1 or CYP2S1 or CYP4F12 or CYP2B6

65. (No1) (HMR_0940No1)
   2.1786e-05 prot_P10635 [extracellular] + pmet_HMR_0940 [cytosol] → 19(S)-HETE [cytosol] + H2O [cytosol] + NADP+ [cytosol]
   Genes: CYP2D6

66. (No2) (HMR_0940No2)
   2.1786e-05 prot_P20815 [extracellular] + pmet_HMR_0940 [cytosol] → 19(S)-HETE [cytosol] + H2O [cytosol] + NADP+ [cytosol]
   Genes: CYP3A5

67. (No3) (HMR_0940No3)
   2.1786e-05 prot_Q16678 [extracellular] + pmet_HMR_0940 [cytosol] → 19(S)-HETE [cytosol] + H2O [cytosol] + NADP+ [cytosol]
   Genes: CYP1B1

68. (No4) (HMR_0940No4)
   2.1786e-05 prot_Q96SQ9 [extracellular] + pmet_HMR_0940 [cytosol] → 19(S)-HETE [cytosol] + H2O [cytosol] + NADP+ [cytosol]
   Genes: CYP2S1

69. (No5) (HMR_0940No5)
   2.1786e-05 prot_Q9HCS2 [extracellular] + pmet_HMR_0940 [cytosol] → 19(S)-HETE [cytosol] + H2O [cytosol] + NADP+ [cytosol]
   Genes: CYP4F12

70. (No6) (HMR_0940No6)
   1.177e-05 prot_P20813 [extracellular] + pmet_HMR_0940 [cytosol] → 19(S)-HETE [cytosol] + H2O [cytosol] + NADP+ [cytosol]
   Genes: CYP2B6

71. (arm) (arm_HMR_0942)
   arachidonate + H+ + NADPH + O2 → pmet_HMR_0942  (cytosol)
   Genes: CYP2D6 or CYP3A5 or CYP1B1 or CYP2S1 or CYP4F12 or CYP2B6

72. (No1) (HMR_0942No1)
   2.1786e-05 prot_P10635 [extracellular] + pmet_HMR_0942 [cytosol] → 5,6-EET [cytosol] + H2O [cytosol] + NADP+ [cytosol]
   Genes: CYP2D6

73. (No1) (HMR_0945No1)
   5,6-EET [cytosol] + H2O [cytosol] + 0.00020745 prot_P07099 [extracellular] → 5,6-DHET [cytosol]
   Genes: EPHX1

74. (No2) (HMR_0942No2)
   2.1786e-05 prot_P20815 [extracellular] + pmet_HMR_0942 [cytosol] → 5,6-EET [cytosol] + H2O [cytosol] + NADP+ [cytosol]
   Genes: CYP3A5

75. (No3) (HMR_0942No3)
   2.1786e-05 prot_Q16678 [extracellular] + pmet_HMR_0942 [cytosol] → 5,6-EET [cytosol] + H2O [cytosol] + NADP+ [cytosol]
   Genes: CYP1B1

76. (No4) (HMR_0942No4)
   2.1786e-05 prot_Q96SQ9 [extracellular] + pmet_HMR_0942 [cytosol] → 5,6-EET [cytosol] + H2O [cytosol] + NADP+ [cytosol]
   Genes: CYP2S1

77. (No5) (HMR_0942No5)
   2.1786e-05 prot_Q9HCS2 [extracellular] + pmet_HMR_0942 [cytosol] → 5,6-EET [cytosol] + H2O [cytosol] + NADP+ [cytosol]
   Genes: CYP4F12

78. (No6) (HMR_0942No6)
   1.177e-05 prot_P20813 [extracellular] + pmet_HMR_0942 [cytosol] → 5,6-EET [cytosol] + H2O [cytosol] + NADP+ [cytosol]
   Genes: CYP2B6

79. (arm) (arm_HMR_0943)
   arachidonate + FADH2 + O2 → pmet_HMR_0943  (cytosol)
   Genes: CYP2D6 or CYP3A5 or CYP1B1 or CYP2S1 or CYP4F12 or CYP2B6 or CYP3A7-CYP3A51P

80. (No1) (HMR_0943No1)
   2.2694e-06 prot_P10635 [extracellular] + pmet_HMR_0943 [cytosol] → 5,6-EET [cytosol] + FAD [cytosol] + H2O [cytosol]
   Genes: CYP2D6

81. (No2) (HMR_0943No2)
   2.2694e-06 prot_P20815 [extracellular] + pmet_HMR_0943 [cytosol] → 5,6-EET [cytosol] + FAD [cytosol] + H2O [cytosol]
   Genes: CYP3A5

82. (No3) (HMR_0943No3)
   2.2694e-06 prot_Q16678 [extracellular] + pmet_HMR_0943 [cytosol] → 5,6-EET [cytosol] + FAD [cytosol] + H2O [cytosol]
   Genes: CYP1B1

83. (No4) (HMR_0943No4)
   2.2694e-06 prot_Q96SQ9 [extracellular] + pmet_HMR_0943 [cytosol] → 5,6-EET [cytosol] + FAD [cytosol] + H2O [cytosol]
   Genes: CYP2S1

84. (No5) (HMR_0943No5)
   2.2694e-06 prot_Q9HCS2 [extracellular] + pmet_HMR_0943 [cytosol] → 5,6-EET [cytosol] + FAD [cytosol] + H2O [cytosol]
   Genes: CYP4F12

85. (No6) (HMR_0943No6)
   1.7147e-05 prot_P20813 [extracellular] + pmet_HMR_0943 [cytosol] → 5,6-EET [cytosol] + FAD [cytosol] + H2O [cytosol]
   Genes: CYP2B6

86. (arm) (arm_HMR_0944)
   arachidonate + FADH2 + O2 → pmet_HMR_0944  (endoplasmic reticulum)
   Genes: CYP2D6 or CYP3A5 or CYP1B1 or CYP2S1 or CYP4F12 or CYP2B6 or CYP3A7-CYP3A51P

87. (No1) (HMR_0944No1)
   2.2694e-06 prot_P10635 [extracellular] + pmet_HMR_0944 [endoplasmic reticulum] → 5,6-EET [endoplasmic reticulum] + FAD [endoplasmic reticulum] + H2O [endoplasmic reticulum]
   Genes: CYP2D6

88. (No2) (HMR_0944No2)
   2.2694e-06 prot_P20815 [extracellular] + pmet_HMR_0944 [endoplasmic reticulum] → 5,6-EET [endoplasmic reticulum] + FAD [endoplasmic reticulum] + H2O [endoplasmic reticulum]
   Genes: CYP3A5

89. (No3) (HMR_0944No3)
   2.2694e-06 prot_Q16678 [extracellular] + pmet_HMR_0944 [endoplasmic reticulum] → 5,6-EET [endoplasmic reticulum] + FAD [endoplasmic reticulum] + H2O [endoplasmic reticulum]
   Genes: CYP1B1

90. (No4) (HMR_0944No4)
   2.2694e-06 prot_Q96SQ9 [extracellular] + pmet_HMR_0944 [endoplasmic reticulum] → 5,6-EET [endoplasmic reticulum] + FAD [endoplasmic reticulum] + H2O [endoplasmic reticulum]
   Genes: CYP2S1

91. (No5) (HMR_0944No5)
   2.2694e-06 prot_Q9HCS2 [extracellular] + pmet_HMR_0944 [endoplasmic reticulum] → 5,6-EET [endoplasmic reticulum] + FAD [endoplasmic reticulum] + H2O [endoplasmic reticulum]
   Genes: CYP4F12

92. (No6) (HMR_0944No6)
   1.7147e-05 prot_P20813 [extracellular] + pmet_HMR_0944 [endoplasmic reticulum] → 5,6-EET [endoplasmic reticulum] + FAD [endoplasmic reticulum] + H2O [endoplasmic reticulum]
   Genes: CYP2B6

93. (arm) (arm_HMR_0946)
   arachidonate + H+ + NADPH + O2 → pmet_HMR_0946  (cytosol)
   Genes: CYP2D6 or CYP3A5 or CYP1B1 or CYP2S1 or CYP4F12 or CYP2B6

94. (No1) (HMR_0946No1)
   2.1786e-05 prot_P10635 [extracellular] + pmet_HMR_0946 [cytosol] → 8,9-EET [cytosol] + H2O [cytosol] + NADP+ [cytosol]
   Genes: CYP2D6

95. (No1) (HMR_0949No1)
   8,9-EET [cytosol] + H2O [cytosol] + 0.00020745 prot_P07099 [extracellular] → 8,9-DHET [cytosol]
   Genes: EPHX1

96. (No2) (HMR_0946No2)
   2.1786e-05 prot_P20815 [extracellular] + pmet_HMR_0946 [cytosol] → 8,9-EET [cytosol] + H2O [cytosol] + NADP+ [cytosol]
   Genes: CYP3A5

97. (No3) (HMR_0946No3)
   2.1786e-05 prot_Q16678 [extracellular] + pmet_HMR_0946 [cytosol] → 8,9-EET [cytosol] + H2O [cytosol] + NADP+ [cytosol]
   Genes: CYP1B1

98. (No4) (HMR_0946No4)
   2.1786e-05 prot_Q96SQ9 [extracellular] + pmet_HMR_0946 [cytosol] → 8,9-EET [cytosol] + H2O [cytosol] + NADP+ [cytosol]
   Genes: CYP2S1

99. (No5) (HMR_0946No5)
   2.1786e-05 prot_Q9HCS2 [extracellular] + pmet_HMR_0946 [cytosol] → 8,9-EET [cytosol] + H2O [cytosol] + NADP+ [cytosol]
   Genes: CYP4F12

100. (No6) (HMR_0946No6)
   1.177e-05 prot_P20813 [extracellular] + pmet_HMR_0946 [cytosol] → 8,9-EET [cytosol] + H2O [cytosol] + NADP+ [cytosol]
   Genes: CYP2B6

101. (arm) (arm_HMR_0947)
   arachidonate + FADH2 + O2 → pmet_HMR_0947  (cytosol)
   Genes: CYP2D6 or CYP3A5 or CYP1B1 or CYP2S1 or CYP4F12 or CYP2B6 or CYP3A7-CYP3A51P

102. (No1) (HMR_0947No1)
   2.2694e-06 prot_P10635 [extracellular] + pmet_HMR_0947 [cytosol] → 8,9-EET [cytosol] + FAD [cytosol] + H2O [cytosol]
   Genes: CYP2D6

103. (No2) (HMR_0947No2)
   2.2694e-06 prot_P20815 [extracellular] + pmet_HMR_0947 [cytosol] → 8,9-EET [cytosol] + FAD [cytosol] + H2O [cytosol]
   Genes: CYP3A5

104. (No3) (HMR_0947No3)
   2.2694e-06 prot_Q16678 [extracellular] + pmet_HMR_0947 [cytosol] → 8,9-EET [cytosol] + FAD [cytosol] + H2O [cytosol]
   Genes: CYP1B1

105. (No4) (HMR_0947No4)
   2.2694e-06 prot_Q96SQ9 [extracellular] + pmet_HMR_0947 [cytosol] → 8,9-EET [cytosol] + FAD [cytosol] + H2O [cytosol]
   Genes: CYP2S1

106. (No5) (HMR_0947No5)
   2.2694e-06 prot_Q9HCS2 [extracellular] + pmet_HMR_0947 [cytosol] → 8,9-EET [cytosol] + FAD [cytosol] + H2O [cytosol]
   Genes: CYP4F12

107. (No6) (HMR_0947No6)
   1.7147e-05 prot_P20813 [extracellular] + pmet_HMR_0947 [cytosol] → 8,9-EET [cytosol] + FAD [cytosol] + H2O [cytosol]
   Genes: CYP2B6

108. (arm) (arm_HMR_0948)
   arachidonate + FADH2 + O2 → pmet_HMR_0948  (endoplasmic reticulum)
   Genes: CYP2D6 or CYP3A5 or CYP1B1 or CYP2S1 or CYP4F12 or CYP2B6 or CYP3A7-CYP3A51P

109. (No1) (HMR_0948No1)
   2.2694e-06 prot_P10635 [extracellular] + pmet_HMR_0948 [endoplasmic reticulum] → 8,9-EET [endoplasmic reticulum] + FAD [endoplasmic reticulum] + H2O [endoplasmic reticulum]
   Genes: CYP2D6

110. (No2) (HMR_0948No2)
   2.2694e-06 prot_P20815 [extracellular] + pmet_HMR_0948 [endoplasmic reticulum] → 8,9-EET [endoplasmic reticulum] + FAD [endoplasmic reticulum] + H2O [endoplasmic reticulum]
   Genes: CYP3A5

111. (No3) (HMR_0948No3)
   2.2694e-06 prot_Q16678 [extracellular] + pmet_HMR_0948 [endoplasmic reticulum] → 8,9-EET [endoplasmic reticulum] + FAD [endoplasmic reticulum] + H2O [endoplasmic reticulum]
   Genes: CYP1B1

112. (No4) (HMR_0948No4)
   2.2694e-06 prot_Q96SQ9 [extracellular] + pmet_HMR_0948 [endoplasmic reticulum] → 8,9-EET [endoplasmic reticulum] + FAD [endoplasmic reticulum] + H2O [endoplasmic reticulum]
   Genes: CYP2S1

113. (No5) (HMR_0948No5)
   2.2694e-06 prot_Q9HCS2 [extracellular] + pmet_HMR_0948 [endoplasmic reticulum] → 8,9-EET [endoplasmic reticulum] + FAD [endoplasmic reticulum] + H2O [endoplasmic reticulum]
   Genes: CYP4F12

114. (No6) (HMR_0948No6)
   1.7147e-05 prot_P20813 [extracellular] + pmet_HMR_0948 [endoplasmic reticulum] → 8,9-EET [endoplasmic reticulum] + FAD [endoplasmic reticulum] + H2O [endoplasmic reticulum]
   Genes: CYP2B6

115. (arm) (arm_HMR_0950)
   arachidonate + H+ + NADPH + O2 → pmet_HMR_0950  (cytosol)
   Genes: CYP2D6 or CYP3A5 or CYP1B1 or CYP2S1 or CYP4F12 or CYP2B6

116. (No1) (HMR_0950No1)
   2.1786e-05 prot_P10635 [extracellular] + pmet_HMR_0950 [cytosol] → 11,12-EET [cytosol] + H2O [cytosol] + NADP+ [cytosol]
   Genes: CYP2D6

117. (No1) (HMR_0953No1)
   11,12-EET [cytosol] + H2O [cytosol] + 0.00020745 prot_P07099 [extracellular] → 11,12-DHET [cytosol]
   Genes: EPHX1

118. (arm) (arm_HMR_1065)
   11,12-EET + ATP + CoA + H+ + 2 H2O + NAD+ + O2 → pmet_HMR_1065  (cytosol)
   Genes: ACAA1 or HSD17B10 or HADHA or ACOX3 or ACOT7 or ACOT8 or ACOT2 or ECHS1 or SLC27A1 or HSD17B4 or HADHB or HADH or SLC27A2 or SLC27A3 or AASDH or ACOX1 or ACSF2 or SLC27A4 or ACAA2 or ACSF3 or ACOT1 or AMACR

119. (No1) (HMR_1065No1)
   1.8769e-05 prot_P09110 [extracellular] + pmet_HMR_1065 [cytosol] → 9,10-epoxy-(6Z,12Z)-octadecadienoic acid [cytosol] + acetyl-CoA [cytosol] + AMP [cytosol] + H2O2 [cytosol] + NADH [cytosol] + PPi [cytosol]
   Genes: ACAA1

120. (arm) (arm_HMR_1066)
   9,10-epoxy-(6Z,12Z)-octadecadienoic acid + ATP + CoA + 2 H2O + NAD+ + O2 → pmet_HMR_1066  (cytosol)
   Genes: ACAA1 or HSD17B10 or HADHA or ACOX3 or ACOT7 or ACOT8 or ACOT2 or ECHS1 or SLC27A1 or HSD17B4 or HADHB or HADH or SLC27A2 or SLC27A3 or AASDH or ACOX1 or ACSF2 or SLC27A4 or ACAA2 or ACSF3 or ACOT1 or AMACR

121. (No1) (HMR_1066No1)
   1.8769e-05 prot_P09110 [extracellular] + pmet_HMR_1066 [cytosol] → 7,8-epoxy-(4Z,10Z)-hexadecadienoic acid [cytosol] + acetyl-CoA [cytosol] + AMP [cytosol] + H+ [cytosol] + H2O2 [cytosol] + NADH [cytosol] + PPi [cytosol]
   Genes: ACAA1

122. (arm) (arm_HMR_1067)
   7,8-epoxy-(4Z,10Z)-hexadecadienoic acid + ATP + CoA + H+ + 2 H2O + NAD+ + O2 → pmet_HMR_1067  (cytosol)
   Genes: ACAA1 or HSD17B10 or HADHA or ACOX3 or ACOT7 or ACOT8 or ACOT2 or ECHS1 or SLC27A1 or HSD17B4 or HADHB or HADH or SLC27A2 or SLC27A3 or AASDH or ACOX1 or ACSF2 or SLC27A4 or ACAA2 or ACSF3 or ACOT1 or AMACR

123. (No1) (HMR_1067No1)
   1.8769e-05 prot_P09110 [extracellular] + pmet_HMR_1067 [cytosol] → 5,6-epoxy-(8Z)-tetradecenoic acid [cytosol] + acetyl-CoA [cytosol] + AMP [cytosol] + H2O2 [cytosol] + NADH [cytosol] + PPi [cytosol]
   Genes: ACAA1

124. (No2) (HMR_1067No2)
   1.5288e-07 prot_Q99714 [extracellular] + pmet_HMR_1067 [cytosol] → 5,6-epoxy-(8Z)-tetradecenoic acid [cytosol] + acetyl-CoA [cytosol] + AMP [cytosol] + H2O2 [cytosol] + NADH [cytosol] + PPi [cytosol]
   Genes: HSD17B10

125. (No3) (HMR_1067No3)
   2.3837e-06 prot_P40939 [extracellular] + pmet_HMR_1067 [cytosol] → 5,6-epoxy-(8Z)-tetradecenoic acid [cytosol] + acetyl-CoA [cytosol] + AMP [cytosol] + H2O2 [cytosol] + NADH [cytosol] + PPi [cytosol]
   Genes: HADHA

126. (No4) (HMR_1067No4)
   12.8601 prot_O15254 [extracellular] + pmet_HMR_1067 [cytosol] → 5,6-epoxy-(8Z)-tetradecenoic acid [cytosol] + acetyl-CoA [cytosol] + AMP [cytosol] + H2O2 [cytosol] + NADH [cytosol] + PPi [cytosol]
   Genes: ACOX3

127. (No5) (HMR_1067No5)
   8.4175e-07 prot_O00154 [extracellular] + pmet_HMR_1067 [cytosol] → 5,6-epoxy-(8Z)-tetradecenoic acid [cytosol] + acetyl-CoA [cytosol] + AMP [cytosol] + H2O2 [cytosol] + NADH [cytosol] + PPi [cytosol]
   Genes: ACOT7

128. (No6) (HMR_1067No6)
   1.5964e-07 prot_O14734 [extracellular] + pmet_HMR_1067 [cytosol] → 5,6-epoxy-(8Z)-tetradecenoic acid [cytosol] + acetyl-CoA [cytosol] + AMP [cytosol] + H2O2 [cytosol] + NADH [cytosol] + PPi [cytosol]
   Genes: ACOT8

129. (No7) (HMR_1067No7)
   8.4175e-07 prot_P49753 [extracellular] + pmet_HMR_1067 [cytosol] → 5,6-epoxy-(8Z)-tetradecenoic acid [cytosol] + acetyl-CoA [cytosol] + AMP [cytosol] + H2O2 [cytosol] + NADH [cytosol] + PPi [cytosol]
   Genes: ACOT2

130. (No8) (HMR_1067No8)
   4.9017e-08 prot_P30084 [extracellular] + pmet_HMR_1067 [cytosol] → 5,6-epoxy-(8Z)-tetradecenoic acid [cytosol] + acetyl-CoA [cytosol] + AMP [cytosol] + H2O2 [cytosol] + NADH [cytosol] + PPi [cytosol]
   Genes: ECHS1

131. (No9) (HMR_1067No9)
   4.6296e-05 prot_Q6PCB7 [extracellular] + pmet_HMR_1067 [cytosol] → 5,6-epoxy-(8Z)-tetradecenoic acid [cytosol] + acetyl-CoA [cytosol] + AMP [cytosol] + H2O2 [cytosol] + NADH [cytosol] + PPi [cytosol]
   Genes: SLC27A1

132. (No10) (HMR_1067No10)
   1.4172e-06 prot_P51659 [extracellular] + pmet_HMR_1067 [cytosol] → 5,6-epoxy-(8Z)-tetradecenoic acid [cytosol] + acetyl-CoA [cytosol] + AMP [cytosol] + H2O2 [cytosol] + NADH [cytosol] + PPi [cytosol]
   Genes: HSD17B4

133. (No11) (HMR_1067No11)
   1.8769e-05 prot_P55084 [extracellular] + pmet_HMR_1067 [cytosol] → 5,6-epoxy-(8Z)-tetradecenoic acid [cytosol] + acetyl-CoA [cytosol] + AMP [cytosol] + H2O2 [cytosol] + NADH [cytosol] + PPi [cytosol]
   Genes: HADHB

134. (No12) (HMR_1067No12)
   1.5288e-07 prot_Q16836 [extracellular] + pmet_HMR_1067 [cytosol] → 5,6-epoxy-(8Z)-tetradecenoic acid [cytosol] + acetyl-CoA [cytosol] + AMP [cytosol] + H2O2 [cytosol] + NADH [cytosol] + PPi [cytosol]
   Genes: HADH

135. (No13) (HMR_1067No13)
   0.0095785 prot_O14975 [extracellular] + pmet_HMR_1067 [cytosol] → 5,6-epoxy-(8Z)-tetradecenoic acid [cytosol] + acetyl-CoA [cytosol] + AMP [cytosol] + H2O2 [cytosol] + NADH [cytosol] + PPi [cytosol]
   Genes: SLC27A2

136. (No14) (HMR_1067No14)
   4.6296e-05 prot_Q5K4L6 [extracellular] + pmet_HMR_1067 [cytosol] → 5,6-epoxy-(8Z)-tetradecenoic acid [cytosol] + acetyl-CoA [cytosol] + AMP [cytosol] + H2O2 [cytosol] + NADH [cytosol] + PPi [cytosol]
   Genes: SLC27A3

137. (No15) (HMR_1067No15)
   4.6296e-05 prot_Q4L235 [extracellular] + pmet_HMR_1067 [cytosol] → 5,6-epoxy-(8Z)-tetradecenoic acid [cytosol] + acetyl-CoA [cytosol] + AMP [cytosol] + H2O2 [cytosol] + NADH [cytosol] + PPi [cytosol]
   Genes: AASDH

138. (No16) (HMR_1067No16)
   12.8601 prot_Q15067 [extracellular] + pmet_HMR_1067 [cytosol] → 5,6-epoxy-(8Z)-tetradecenoic acid [cytosol] + acetyl-CoA [cytosol] + AMP [cytosol] + H2O2 [cytosol] + NADH [cytosol] + PPi [cytosol]
   Genes: ACOX1

139. (No17) (HMR_1067No17)
   4.6296e-05 prot_Q96CM8 [extracellular] + pmet_HMR_1067 [cytosol] → 5,6-epoxy-(8Z)-tetradecenoic acid [cytosol] + acetyl-CoA [cytosol] + AMP [cytosol] + H2O2 [cytosol] + NADH [cytosol] + PPi [cytosol]
   Genes: ACSF2

140. (No18) (HMR_1067No18)
   4.6296e-05 prot_Q6P1M0 [extracellular] + pmet_HMR_1067 [cytosol] → 5,6-epoxy-(8Z)-tetradecenoic acid [cytosol] + acetyl-CoA [cytosol] + AMP [cytosol] + H2O2 [cytosol] + NADH [cytosol] + PPi [cytosol]
   Genes: SLC27A4

141. (No19) (HMR_1067No19)
   1.8769e-05 prot_P42765 [extracellular] + pmet_HMR_1067 [cytosol] → 5,6-epoxy-(8Z)-tetradecenoic acid [cytosol] + acetyl-CoA [cytosol] + AMP [cytosol] + H2O2 [cytosol] + NADH [cytosol] + PPi [cytosol]
   Genes: ACAA2

142. (No20) (HMR_1067No20)
   4.6296e-05 prot_Q4G176 [extracellular] + pmet_HMR_1067 [cytosol] → 5,6-epoxy-(8Z)-tetradecenoic acid [cytosol] + acetyl-CoA [cytosol] + AMP [cytosol] + H2O2 [cytosol] + NADH [cytosol] + PPi [cytosol]
   Genes: ACSF3

143. (No21) (HMR_1067No21)
   8.4175e-07 prot_Q86TX2 [extracellular] + pmet_HMR_1067 [cytosol] → 5,6-epoxy-(8Z)-tetradecenoic acid [cytosol] + acetyl-CoA [cytosol] + AMP [cytosol] + H2O2 [cytosol] + NADH [cytosol] + PPi [cytosol]
   Genes: ACOT1

144. (No22) (HMR_1067No22)
   4.5612e-06 prot_Q9UHK6 [extracellular] + pmet_HMR_1067 [cytosol] → 5,6-epoxy-(8Z)-tetradecenoic acid [cytosol] + acetyl-CoA [cytosol] + AMP [cytosol] + H2O2 [cytosol] + NADH [cytosol] + PPi [cytosol]
   Genes: AMACR

145. (No2) (HMR_1066No2)
   1.5288e-07 prot_Q99714 [extracellular] + pmet_HMR_1066 [cytosol] → 7,8-epoxy-(4Z,10Z)-hexadecadienoic acid [cytosol] + acetyl-CoA [cytosol] + AMP [cytosol] + H+ [cytosol] + H2O2 [cytosol] + NADH [cytosol] + PPi [cytosol]
   Genes: HSD17B10

146. (No3) (HMR_1066No3)
   2.3837e-06 prot_P40939 [extracellular] + pmet_HMR_1066 [cytosol] → 7,8-epoxy-(4Z,10Z)-hexadecadienoic acid [cytosol] + acetyl-CoA [cytosol] + AMP [cytosol] + H+ [cytosol] + H2O2 [cytosol] + NADH [cytosol] + PPi [cytosol]
   Genes: HADHA

147. (No4) (HMR_1066No4)
   12.8601 prot_O15254 [extracellular] + pmet_HMR_1066 [cytosol] → 7,8-epoxy-(4Z,10Z)-hexadecadienoic acid [cytosol] + acetyl-CoA [cytosol] + AMP [cytosol] + H+ [cytosol] + H2O2 [cytosol] + NADH [cytosol] + PPi [cytosol]
   Genes: ACOX3

148. (No5) (HMR_1066No5)
   8.4175e-07 prot_O00154 [extracellular] + pmet_HMR_1066 [cytosol] → 7,8-epoxy-(4Z,10Z)-hexadecadienoic acid [cytosol] + acetyl-CoA [cytosol] + AMP [cytosol] + H+ [cytosol] + H2O2 [cytosol] + NADH [cytosol] + PPi [cytosol]
   Genes: ACOT7

149. (No6) (HMR_1066No6)
   1.5964e-07 prot_O14734 [extracellular] + pmet_HMR_1066 [cytosol] → 7,8-epoxy-(4Z,10Z)-hexadecadienoic acid [cytosol] + acetyl-CoA [cytosol] + AMP [cytosol] + H+ [cytosol] + H2O2 [cytosol] + NADH [cytosol] + PPi [cytosol]
   Genes: ACOT8

150. (No7) (HMR_1066No7)
   8.4175e-07 prot_P49753 [extracellular] + pmet_HMR_1066 [cytosol] → 7,8-epoxy-(4Z,10Z)-hexadecadienoic acid [cytosol] + acetyl-CoA [cytosol] + AMP [cytosol] + H+ [cytosol] + H2O2 [cytosol] + NADH [cytosol] + PPi [cytosol]
   Genes: ACOT2

151. (No8) (HMR_1066No8)
   4.9017e-08 prot_P30084 [extracellular] + pmet_HMR_1066 [cytosol] → 7,8-epoxy-(4Z,10Z)-hexadecadienoic acid [cytosol] + acetyl-CoA [cytosol] + AMP [cytosol] + H+ [cytosol] + H2O2 [cytosol] + NADH [cytosol] + PPi [cytosol]
   Genes: ECHS1

152. (No9) (HMR_1066No9)
   4.6296e-05 prot_Q6PCB7 [extracellular] + pmet_HMR_1066 [cytosol] → 7,8-epoxy-(4Z,10Z)-hexadecadienoic acid [cytosol] + acetyl-CoA [cytosol] + AMP [cytosol] + H+ [cytosol] + H2O2 [cytosol] + NADH [cytosol] + PPi [cytosol]
   Genes: SLC27A1

153. (No10) (HMR_1066No10)
   1.4172e-06 prot_P51659 [extracellular] + pmet_HMR_1066 [cytosol] → 7,8-epoxy-(4Z,10Z)-hexadecadienoic acid [cytosol] + acetyl-CoA [cytosol] + AMP [cytosol] + H+ [cytosol] + H2O2 [cytosol] + NADH [cytosol] + PPi [cytosol]
   Genes: HSD17B4

154. (No11) (HMR_1066No11)
   1.8769e-05 prot_P55084 [extracellular] + pmet_HMR_1066 [cytosol] → 7,8-epoxy-(4Z,10Z)-hexadecadienoic acid [cytosol] + acetyl-CoA [cytosol] + AMP [cytosol] + H+ [cytosol] + H2O2 [cytosol] + NADH [cytosol] + PPi [cytosol]
   Genes: HADHB

155. (No12) (HMR_1066No12)
   1.5288e-07 prot_Q16836 [extracellular] + pmet_HMR_1066 [cytosol] → 7,8-epoxy-(4Z,10Z)-hexadecadienoic acid [cytosol] + acetyl-CoA [cytosol] + AMP [cytosol] + H+ [cytosol] + H2O2 [cytosol] + NADH [cytosol] + PPi [cytosol]
   Genes: HADH

156. (No13) (HMR_1066No13)
   0.0095785 prot_O14975 [extracellular] + pmet_HMR_1066 [cytosol] → 7,8-epoxy-(4Z,10Z)-hexadecadienoic acid [cytosol] + acetyl-CoA [cytosol] + AMP [cytosol] + H+ [cytosol] + H2O2 [cytosol] + NADH [cytosol] + PPi [cytosol]
   Genes: SLC27A2

157. (No14) (HMR_1066No14)
   4.6296e-05 prot_Q5K4L6 [extracellular] + pmet_HMR_1066 [cytosol] → 7,8-epoxy-(4Z,10Z)-hexadecadienoic acid [cytosol] + acetyl-CoA [cytosol] + AMP [cytosol] + H+ [cytosol] + H2O2 [cytosol] + NADH [cytosol] + PPi [cytosol]
   Genes: SLC27A3

158. (No15) (HMR_1066No15)
   4.6296e-05 prot_Q4L235 [extracellular] + pmet_HMR_1066 [cytosol] → 7,8-epoxy-(4Z,10Z)-hexadecadienoic acid [cytosol] + acetyl-CoA [cytosol] + AMP [cytosol] + H+ [cytosol] + H2O2 [cytosol] + NADH [cytosol] + PPi [cytosol]
   Genes: AASDH

159. (No16) (HMR_1066No16)
   12.8601 prot_Q15067 [extracellular] + pmet_HMR_1066 [cytosol] → 7,8-epoxy-(4Z,10Z)-hexadecadienoic acid [cytosol] + acetyl-CoA [cytosol] + AMP [cytosol] + H+ [cytosol] + H2O2 [cytosol] + NADH [cytosol] + PPi [cytosol]
   Genes: ACOX1

160. (No17) (HMR_1066No17)
   4.6296e-05 prot_Q96CM8 [extracellular] + pmet_HMR_1066 [cytosol] → 7,8-epoxy-(4Z,10Z)-hexadecadienoic acid [cytosol] + acetyl-CoA [cytosol] + AMP [cytosol] + H+ [cytosol] + H2O2 [cytosol] + NADH [cytosol] + PPi [cytosol]
   Genes: ACSF2

161. (No18) (HMR_1066No18)
   4.6296e-05 prot_Q6P1M0 [extracellular] + pmet_HMR_1066 [cytosol] → 7,8-epoxy-(4Z,10Z)-hexadecadienoic acid [cytosol] + acetyl-CoA [cytosol] + AMP [cytosol] + H+ [cytosol] + H2O2 [cytosol] + NADH [cytosol] + PPi [cytosol]
   Genes: SLC27A4

162. (No19) (HMR_1066No19)
   1.8769e-05 prot_P42765 [extracellular] + pmet_HMR_1066 [cytosol] → 7,8-epoxy-(4Z,10Z)-hexadecadienoic acid [cytosol] + acetyl-CoA [cytosol] + AMP [cytosol] + H+ [cytosol] + H2O2 [cytosol] + NADH [cytosol] + PPi [cytosol]
   Genes: ACAA2

163. (No20) (HMR_1066No20)
   4.6296e-05 prot_Q4G176 [extracellular] + pmet_HMR_1066 [cytosol] → 7,8-epoxy-(4Z,10Z)-hexadecadienoic acid [cytosol] + acetyl-CoA [cytosol] + AMP [cytosol] + H+ [cytosol] + H2O2 [cytosol] + NADH [cytosol] + PPi [cytosol]
   Genes: ACSF3

164. (No21) (HMR_1066No21)
   8.4175e-07 prot_Q86TX2 [extracellular] + pmet_HMR_1066 [cytosol] → 7,8-epoxy-(4Z,10Z)-hexadecadienoic acid [cytosol] + acetyl-CoA [cytosol] + AMP [cytosol] + H+ [cytosol] + H2O2 [cytosol] + NADH [cytosol] + PPi [cytosol]
   Genes: ACOT1

165. (No22) (HMR_1066No22)
   4.5612e-06 prot_Q9UHK6 [extracellular] + pmet_HMR_1066 [cytosol] → 7,8-epoxy-(4Z,10Z)-hexadecadienoic acid [cytosol] + acetyl-CoA [cytosol] + AMP [cytosol] + H+ [cytosol] + H2O2 [cytosol] + NADH [cytosol] + PPi [cytosol]
   Genes: AMACR

166. (No2) (HMR_1065No2)
   1.5288e-07 prot_Q99714 [extracellular] + pmet_HMR_1065 [cytosol] → 9,10-epoxy-(6Z,12Z)-octadecadienoic acid [cytosol] + acetyl-CoA [cytosol] + AMP [cytosol] + H2O2 [cytosol] + NADH [cytosol] + PPi [cytosol]
   Genes: HSD17B10

167. (No3) (HMR_1065No3)
   2.3837e-06 prot_P40939 [extracellular] + pmet_HMR_1065 [cytosol] → 9,10-epoxy-(6Z,12Z)-octadecadienoic acid [cytosol] + acetyl-CoA [cytosol] + AMP [cytosol] + H2O2 [cytosol] + NADH [cytosol] + PPi [cytosol]
   Genes: HADHA

168. (No4) (HMR_1065No4)
   12.8601 prot_O15254 [extracellular] + pmet_HMR_1065 [cytosol] → 9,10-epoxy-(6Z,12Z)-octadecadienoic acid [cytosol] + acetyl-CoA [cytosol] + AMP [cytosol] + H2O2 [cytosol] + NADH [cytosol] + PPi [cytosol]
   Genes: ACOX3

169. (No5) (HMR_1065No5)
   8.4175e-07 prot_O00154 [extracellular] + pmet_HMR_1065 [cytosol] → 9,10-epoxy-(6Z,12Z)-octadecadienoic acid [cytosol] + acetyl-CoA [cytosol] + AMP [cytosol] + H2O2 [cytosol] + NADH [cytosol] + PPi [cytosol]
   Genes: ACOT7

170. (No6) (HMR_1065No6)
   pmet_HMR_1065 [cytosol] + 1.5964e-07 prot_O14734 [extracellular] → 9,10-epoxy-(6Z,12Z)-octadecadienoic acid [cytosol] + acetyl-CoA [cytosol] + AMP [cytosol] + H2O2 [cytosol] + NADH [cytosol] + PPi [cytosol]
   Genes: ACOT8

171. (No7) (HMR_1065No7)
   8.4175e-07 prot_P49753 [extracellular] + pmet_HMR_1065 [cytosol] → 9,10-epoxy-(6Z,12Z)-octadecadienoic acid [cytosol] + acetyl-CoA [cytosol] + AMP [cytosol] + H2O2 [cytosol] + NADH [cytosol] + PPi [cytosol]
   Genes: ACOT2

172. (No8) (HMR_1065No8)
   4.9017e-08 prot_P30084 [extracellular] + pmet_HMR_1065 [cytosol] → 9,10-epoxy-(6Z,12Z)-octadecadienoic acid [cytosol] + acetyl-CoA [cytosol] + AMP [cytosol] + H2O2 [cytosol] + NADH [cytosol] + PPi [cytosol]
   Genes: ECHS1

173. (No9) (HMR_1065No9)
   pmet_HMR_1065 [cytosol] + 4.6296e-05 prot_Q6PCB7 [extracellular] → 9,10-epoxy-(6Z,12Z)-octadecadienoic acid [cytosol] + acetyl-CoA [cytosol] + AMP [cytosol] + H2O2 [cytosol] + NADH [cytosol] + PPi [cytosol]
   Genes: SLC27A1

174. (No10) (HMR_1065No10)
   1.4172e-06 prot_P51659 [extracellular] + pmet_HMR_1065 [cytosol] → 9,10-epoxy-(6Z,12Z)-octadecadienoic acid [cytosol] + acetyl-CoA [cytosol] + AMP [cytosol] + H2O2 [cytosol] + NADH [cytosol] + PPi [cytosol]
   Genes: HSD17B4